YL58 (AGStecher/OMM12-Resource): D-galactose degradation IV
Organism: Blautia producta
26 reactions and 6 genes.

1. Glycerol:NAD+ oxidoreductase (rxn00763_c0), EC 1.1.1.1
   NAD + Glycerol <-> H+ + NADH + D-Glyceraldehyde  (cytosol)
   Genes: QQQ91657_1 or QQQ92809_1 or QQQ93958_1

2. Glycerol:NADP+ oxidoreductase (rxn00765_c0), EC 1.1.1.2
   NADP + Glycerol <-> H+ + NADPH + D-Glyceraldehyde  (cytosol)
   Genes: QQQ92433_1 or QQQ92809_1 or QQQ93772_1 or QQQ94004_1

3. Xylitol:NADP+ oxidoreductase (rxn01043_c0), EC 1.1.1.21, 1.1.1.139
   NADP + Xylitol <-> H+ + NADPH + Xylose  (cytosol)
   Genes: QQQ92809_1

4. L-Arabitol:NAD+ 1-oxidoreductase (rxn01290_c0), EC 1.1.1.21, 1.1.1.139
   NAD + L-Lyxitol <-> H+ + NADH + L-Arabinose  (cytosol)
   Genes: QQQ92809_1

5. L-Arabitol:NADP+ 1-oxidoreductase (rxn01291_c0), EC 1.1.1.21, 1.1.1.139
   NADP + L-Lyxitol <-> H+ + NADPH + L-Arabinose  (cytosol)
   Genes: QQQ92809_1

6. D-Glucitol:NADP+ 1-oxidoreductase (rxn01310_c0), EC 1.1.1.21, 1.1.1.139
   NADP + Sorbitol <-> H+ + D-Glucose + NADPH  (cytosol)
   Genes: QQQ92809_1

7. Propane-1,2-diol:NAD+ 1-oxidoreductase (rxn01879_c0), EC 1.1.1.21, 1.1.1.139
   NADP + 1,2-Propanediol <-> H+ + NADPH + Lactaldehyde  (cytosol)
   Genes: QQQ92809_1

8. Lactaldehyde:NAD+ 1-oxidoreductase (rxn01835_c0), EC 1.1.1.21, 1.1.1.139
   NAD + Lactaldehyde <-> H+ + NADH + 2-Oxopropanal  (cytosol)
   Genes: QQQ92809_1

9. (R)-Lactaldehyde:NAD+ oxidoreductase (rxn01831_c0), EC 1.1.1.78
   NAD + D-Lactaldehyde <-> H+ + NADH + 2-Oxopropanal  (cytosol)
   Genes: QQQ92809_1

10. Lactaldehyde:NAD+ 1-oxidoreductase (rxn15341_c0), EC 1.1.1.21, 1.1.1.139
   NAD + L-Lactaldehyde <-> H+ + NADH + 2-Oxopropanal  (cytosol)
   Genes: QQQ92809_1

11. Alditol:NAD+ 1-oxidoreductase (rxn06252_c0), EC 1.1.1.21, 1.1.1.139
   NAD + Alditol <-> H+ + NADH + Aldose  (cytosol)
   Genes: QQQ92809_1

12. Alditol:NADP+ 1-oxidoreductase (rxn06253_c0), EC 1.1.1.21, 1.1.1.139
   NADP + Alditol <-> H+ + NADPH + Aldose  (cytosol)
   Genes: QQQ92809_1

13. galactitol:NAD+ 1-oxidoreductase (rxn11551_c0), EC 1.1.1.21, 1.1.1.139
   H+ + NADH + Galactose <-> NAD + Dulcose  (cytosol)
   Genes: QQQ92809_1

14. galactitol:NADP+ 1-oxidoreductase (rxn11552_c0), EC 1.1.1.21, 1.1.1.139
   H+ + NADPH + Galactose <-> NADP + Dulcose  (cytosol)
   Genes: QQQ92809_1

15. galactitol:NAD+ 1-oxidoreductase (rxn15122_c0), EC 1.1.1.21, 1.1.1.139
   H+ + NADH + beta D-Galactose <-> NAD + Dulcose  (cytosol)
   Genes: QQQ92809_1

16. galactitol:NAD+ 1-oxidoreductase (rxn15123_c0), EC 1.1.1.21, 1.1.1.139
   H+ + NADH + alpha-D-Galactose <-> NAD + Dulcose  (cytosol)
   Genes: QQQ92809_1

17. galactitol:NADP+ 1-oxidoreductase (rxn15126_c0), EC 1.1.1.21, 1.1.1.139
   H+ + NADPH + beta D-Galactose <-> NADP + Dulcose  (cytosol)
   Genes: QQQ92809_1

18. galactitol:NADP+ 1-oxidoreductase (rxn15127_c0), EC 1.1.1.21, 1.1.1.139
   H+ + NADPH + alpha-D-Galactose <-> NADP + Dulcose  (cytosol)
   Genes: QQQ92809_1

19. xylitol:NADP+ oxidoreductase (rxn15189_c0), EC 1.1.1.21, 1.1.1.139
   NADP + Xylitol <-> H+ + NADPH + alpha-D-Xylose  (cytosol)
   Genes: QQQ92809_1

20. xylitol:NADP+ oxidoreductase (rxn15190_c0), EC 1.1.1.21, 1.1.1.139
   NADP + Xylitol <-> H+ + NADPH + beta-D-Xylose  (cytosol)
   Genes: QQQ92809_1

21. L-Arabitol:NAD+ 1-oxidoreductase (rxn15238_c0), EC 1.1.1.21, 1.1.1.139
   NAD + L-Lyxitol <-> H+ + NADH + beta-L-Arabinose  (cytosol)
   Genes: QQQ92809_1

22. L-Arabitol:NADP+ 1-oxidoreductase (rxn15240_c0), EC 1.1.1.21, 1.1.1.139
   NADP + L-Lyxitol <-> H+ + NADPH + beta-L-Arabinose  (cytosol)
   Genes: QQQ92809_1

23. L-Arabitol:NAD+ 1-oxidoreductase (rxn15239_c0), EC 1.1.1.21, 1.1.1.139
   NAD + L-Lyxitol <-> H+ + NADH + alpha-L-Arabinose  (cytosol)
   Genes: QQQ92809_1

24. L-Arabitol:NADP+ 1-oxidoreductase (rxn15241_c0), EC 1.1.1.21, 1.1.1.139
   NADP + L-Lyxitol <-> H+ + NADPH + alpha-L-Arabinose  (cytosol)
   Genes: QQQ92809_1

25. Propane-1,2-diol:NAD+ 1-oxidoreductase (rxn15345_c0), EC 1.1.1.21, 1.1.1.139
   NADP + (2S)-propane-1,2-diol <-> H+ + NADPH + L-Lactaldehyde  (cytosol)
   Genes: QQQ92809_1

26. Propane-1,2-diol:NAD+ 1-oxidoreductase (rxn15346_c0), EC 1.1.1.21, 1.1.1.139
   NADP + (R)-1,2-Propanediol <-> H+ + NADPH + D-Lactaldehyde  (cytosol)
   Genes: QQQ92809_1